Pyrimidine synthesis in Campylobacter jejuni subsp jejuni 60004
Subsystem of AGORA2 Campylobacter jejuni subsp jejuni 60004, a genome-scale metabolic model of Campylobacter jejuni subsp jejuni 60004, version 2.01. It holds 9 reactions and 12 genes.

- 2 ATP + L-glutamine + Water + Bicarbonate -> 2 ADP + Carbamoyl phosphate + L-glutamate + 2 proton + hydrogenphosphate in the cytosol. Carbamoyl-Phosphate Synthase (Glutamine-Hydrolysing) (EC 6.3.5.5), encoded by 889217.3.158_4.peg or 889217.3.339_1.peg. Rhea 18636; KEGG R00575; MetaNetX MNXR96485.
- L-aspartate + Carbamoyl phosphate -> N-Carbamoyl-L-aspartate + proton + hydrogenphosphate in the cytosol. aspartate carbamoyltransferase (EC 2.1.3.2), encoded by 889217.3.101_5.peg. Rhea 20016; KEGG R01397; MetaNetX MNXR96080.
- (S)-dihydroorotate + Water <-> N-Carbamoyl-L-aspartate + proton in the cytosol. Dihydroorotase (EC 3.5.2.3), encoded by 889217.3.113_6.peg. Rhea 24299; KEGG R01993; MetaNetX MNXR97428.
- ATP + L-glutamine + Water + UTP -> ADP + CTP + L-glutamate + 2 proton + hydrogenphosphate in the cytosol. CTP Synthase (Glutamine) (EC 6.3.4.2), encoded by 889217.3.1496_19.peg. Rhea 26429; KEGG R00573; MetaNetX MNXR96945.
- (S)-dihydroorotate + Ubiquinone-8 -> Orotate + Ubiquinol-8 in the cytosol. dihydoorotic acid dehydrogenase (quinone8) (EC 1.3.5.2), encoded by 889217.3.1616_7.peg. MetaNetX MNXR68704.
- Orotate + 5-Phospho-alpha-D-ribose 1-diphosphate -> Orotidine 5-phosphate + Diphosphate in the cytosol. Orotidine-5-phosphate pyrophosphate phosphoribosyltransferase (EC 2.4.2.10), encoded by 889217.3.1137_13.peg. MetaNetX MNXR69599.
- proton + Orotidine 5-phosphate -> Carbon dioxide + UMP in the cytosol. Orotidine-5-Phosphate Decarboxylase (EC 4.1.1.23), encoded by 889217.3.1043_14.peg. Rhea 11599; KEGG R00965; MetaNetX MNXR102190.
- (S)-dihydroorotate + Menaquinone 8 -> Menaquinol 8 + Orotate in the cytosol. dihydroorotic acid (menaquinone-8) (EC 1.3.5.2), encoded by 889217.3.1616_7.peg. MetaNetX MNXR26702.
- alpha-D-Ribose 5-phosphate + uracil <-> Water + Pseudouridine 5-phosphate in the cytosol. yUMP synthetase (EC 4.2.1.70), encoded by (CJE11_RS06485 and CJE11_RS08225) or (unknown gene and CJE11_RS04070 and unknown gene and WP_002853086.1 and unknown genes. MetaNetX MNXR70083.